Pathway: Selenocompound metabolism - Salmonella enterica subsp. enterica serovar Newport USMARC-S3124.1
KEGG pathway senn00450
Organism: Salmonella enterica subsp. enterica serovar Newport USMARC-S3124.1 (Prokaryotes > Bacteria > Enterobacteria > Salmonella)
Derived from the reference map by orthology, which does not show that the pathway is active here.
Class: Metabolism > Metabolism of other amino acids

Reactions:
  L-Selenocysteine => L-Alanine + Hydrogen selenide. L-Selenocysteine + Reduced acceptor <=> Hydrogen selenide + L-Alanine + Acceptor (R03599, EC 4.4.1.16). Catalysed by cysteine desulfurase / selenocysteine lyase: SN31241_24450.
  Hydrogen selenide => Selenophosphoric acid. ATP + Hydrogen selenide + H2O <=> AMP + Selenophosphoric acid + Orthophosphate (R03595, EC 2.7.9.3). Catalysed by selenide, water dikinase: SN31241_23700.
  L-Seryl-tRNA(Sec) + Selenophosphoric acid => L-Selenocysteinyl-tRNA(Sec). L-Seryl-tRNA(Sec) + Selenophosphoric acid <=> L-Selenocysteinyl-tRNA(Sec) + Orthophosphate (R08219, EC 2.9.1.1). Catalysed by L-seryl-tRNA(Ser) seleniumtransferase: SN31241_2000, SN31241_8160.
  Selenate => Adenylyl selenate. ATP + Selenate <=> Diphosphate + Adenylyl selenate (R04929, EC 2.7.7.4). Catalysed by sulfate adenylyltransferase subunit 1: SN31241_40280; sulfate adenylyltransferase subunit 2: SN31241_40290.
  L-Selenocysteine => L-Selenocystathionine. O-Phosphorylhomoserine + L-Selenocysteine <=> L-Selenocystathionine + Orthophosphate (R04944, EC 2.5.1.48). Catalysed by cystathionine gamma-synthase: SN31241_45860.
  L-Selenocystathionine => Selenohomocysteine. L-Selenocystathionine + H2O <=> Selenohomocysteine + Ammonia + Pyruvate (R04941, EC 4.4.1.13). Catalysed by cysteine-S-conjugate beta-lyase: SN31241_42880; cysteine-S-conjugate beta-lyase: SN31241_26310.
  Selenohomocysteine => L-Selenomethionine. Selenohomocysteine + 5-Methyltetrahydropteroyltri-L-glutamate <=> L-Selenomethionine + Tetrahydropteroyltri-L-glutamate (R09365, EC 2.1.1.13, 2.1.1.14). Catalysed by 5-methyltetrahydrofolate--homocysteine methyltransferase: SN31241_5010; 5-methyltetrahydropteroyltriglutamate--homocysteine methyltransferase: SN31241_47640.
  L-Selenomethionine => Selenomethionyl-tRNA(Met). ATP + L-Selenomethionine + tRNA(Met) <=> AMP + Diphosphate + Selenomethionyl-tRNA(Met) (R04773, EC 6.1.1.10). Catalysed by methionyl-tRNA synthetase: SN31241_32660.
  L-Selenocysteine => L-Selenocystathionine. O-Succinyl-L-homoserine + L-Selenocysteine <=> L-Selenocystathionine + Succinate (R04946, EC 2.5.1.48). Catalysed by cystathionine gamma-synthase: SN31241_45860.
  Selenate => Selenite. Selenite + H2O + Ferricytochrome c <=> Selenate + Ferrocytochrome c (R07229, EC 1.97.1.9). Catalysed by Tat-targeted selenate reductase subunit YnfE: SN31241_25700; Tat-targeted selenate reductase subunit YnfF: SN31241_25690.
  Selenite => Hydrogen selenide. Hydrogen selenide + 3 NADP+ + 3 H2O <=> Selenite + 3 NADPH + 5 H+ (R03596, EC 1.8.1.9). Catalysed by thioredoxin reductase (NADPH): SN31241_19720.
  Methylselenic acid => Methaneselenol. 2 NADPH + 2 H+ + Methylselenic acid <=> 2 NADP+ + 2 H2O + Methaneselenol (R09372, EC 1.8.1.9). Catalysed by thioredoxin reductase (NADPH): SN31241_19720.
